D-Alanine metabolism in Clostridium butyricum
Subsystem of Clostridium_butyricum_E4_str__BoNT_E_BL5262_SEED_model (marcelo-nd/bacarena_DF), a genome-scale metabolic model of Clostridium butyricum. It holds 3 reactions and 2 genes.
The model file names no subsystems; reactions are grouped by the subsystem or pathway that their identifiers have in BiGG, VMH, KEGG or MetaCyc, so a group may be only a fragment of its pathway.

1. alanine racemase, EC 5.1.1.1
   L-Alanine <=> D-Alanine  (cytosol_0)
   Genes: fig|632245.3.peg.1597

2. D-Alanine:2-oxoglutarate aminotransferase, EC 2.6.1.21
   2-Oxoglutarate + D-Alanine <=> Pyruvate + D-Glutamate  (cytosol_0)
   Genes: fig|632245.3.peg.1616

3. D-AlanineD-Alanine ligase (ADP-forming), EC 6.3.2.4
   2 D-Alanine + ATP => H+ + ADP + Phosphate + Ala-Ala  (cytosol_0)
   Genes: unknown gene